M_xanthus_V4_efflux_P_Yeast (BondonMickael/M_xanthus-E_coli-Predation): biotin biosynthesis I
Organism: an organism or community that the file does not name
8 reactions and 15 genes.
The model file names no subsystems; reactions are grouped by the subsystem or pathway that their identifiers have in BiGG, VMH, KEGG or MetaCyc, so a group may be only a fragment of its pathway.

1. 3-oxo-glutaryl-[acp] methyl ester synthase [c]
   Malonyl-acp-methyl-ester + H+ + Malonyl-acyl-carrierprotein- <-> 3-Ketoglutaryl-ACP-methyl-ester + ACP + CO2  (cytosol)
   Genes: (MXAN_6401 and MXAN_4768 and MXAN_6395 and MXAN_5868 and MXAN_6400 and MXAN_2476 and MXAN_6396) or (MXAN_1814 and MXAN_2097)

2. 3-oxo-glutaryl-[acp] methyl ester reductase, EC 1.1.1.100
   3-Ketoglutaryl-ACP-methyl-ester + H+ + NADPH <-> 3-Hydroxyglutaryl-ACP-methyl-ester + NADP  (cytosol)
   Genes: MXAN_4770
   MetaNetX MNXR113491

3. RXN-11477, EC 4.2.1.59
   3-Hydroxyglutaryl-ACP-methyl-ester -> Enoylglutaryl-ACP-methyl-esters + H2O  (cytosol)
   Genes: MXAN_6393 and MXAN_4725 and MXAN_6397
   MetaNetX MNXR102159

4. RXN-11478, EC 1.3.1.10
   Enoylglutaryl-ACP-methyl-esters + H+ + NADPH <-> Glutaryl-ACP-methyl-esters + NADP  (cytosol)
   Genes: MXAN_6034

5. 3-oxo-pimeloyl-[acp] methyl ester reductase, EC 1.1.1.100
   3-Ketopimeloyl-ACP-methyl-esters + H+ + NADPH <-> 3-hydroxypimeloyl-ACP-methyl-esters + NADP  (cytosol)
   Genes: MXAN_4770 or MXAN_4770
   MetaNetX MNXR113493

6. RXN-11481, EC 4.2.1.59
   3-hydroxypimeloyl-ACP-methyl-esters -> Enoylpimeloyl-ACP-methyl-esters + H2O  (cytosol)
   Genes: MXAN_6393 and MXAN_4725 and MXAN_6397
   MetaNetX MNXR102206

7. RXN-11482, EC 1.3.1.10
   Enoylpimeloyl-ACP-methyl-esters + H+ + NADPH <-> Pimelyl-[acyl-carrier protein] methyl ester + NADP  (cytosol)
   Genes: MXAN_6034

8. biotin synthase [c], EC 2.8.1.6
   2 S-Adenosyl-L-methionine + L-Cysteine + Dethiobiotin -> L-Alanine + BIOT + 2 5'-Deoxyadenosine + 2 L-Methionine  (cytosol)
   Genes: MXAN_1257